Pathway: Metabolic pathways - Streptomyces griseus (part 2 of 9)
KEGG pathway sgr01100
Organism: Streptomyces griseus (Prokaryotes > Bacteria > Actinomycetota > Streptomyces)
The steps and any description are KEGG's general ones. This genome's genes are matched to them by orthology.

Heme biosynthesis, plants and bacteria, glutamate => heme (module M00121, complete in this genome)
1) L-Glutamate <=> L-Glutamyl-tRNA(Glu). tRNA(Glu) + L-Glutamate + ATP <=> L-Glutamyl-tRNA(Glu) + Diphosphate + AMP (R05578, EC 6.1.1.17). Catalysed by glutamyl-tRNA synthetase: gltS (SGR_1932).
2) L-Glutamyl-tRNA(Glu) <=> (S)-4-Amino-5-oxopentanoate. L-Glutamyl-tRNA(Glu) + NADPH + H+ <=> (S)-4-Amino-5-oxopentanoate + tRNA(Glu) + NADP+ (R04109, EC 1.2.1.70). Catalysed by glutamyl-tRNA reductase: hemA (SGR_4155).
3) (S)-4-Amino-5-oxopentanoate <=> 5-Aminolevulinate. 5-Aminolevulinate <=> (S)-4-Amino-5-oxopentanoate (R02272, EC 5.4.3.8). Catalysed by glutamate-1-semialdehyde 2,1-aminomutase: SGR_177, SGR_4192.
4) 5-Aminolevulinate <=> Porphobilinogen. 2 5-Aminolevulinate <=> Porphobilinogen + 2 H2O (R00036, EC 4.2.1.24). Catalysed by porphobilinogen synthase: SGR_4158.
5) Porphobilinogen <=> Hydroxymethylbilane. 4 Porphobilinogen + H2O <=> Hydroxymethylbilane + 4 Ammonia (R00084, EC 2.5.1.61). Catalysed by hydroxymethylbilane synthase: SGR_4156.
6) Hydroxymethylbilane <=> Uroporphyrinogen III. Hydroxymethylbilane <=> Uroporphyrinogen III + H2O (R03165, EC 4.2.1.75). Catalysed by uroporphyrinogen-III synthase: SGR_4576; uroporphyrinogen III methyltransferase / synthase: SGR_4157.
7) Uroporphyrinogen III <=> Coproporphyrinogen III. Uroporphyrinogen III <=> Coproporphyrinogen III + 4 CO2 (R03197, EC 4.1.1.37). Catalysed by uroporphyrinogen decarboxylase: SGR_1473.
8) Coproporphyrinogen III <=> Protoporphyrinogen IX. Coproporphyrinogen III + 2 S-Adenosyl-L-methionine <=> Protoporphyrinogen IX + 2 CO2 + 2 L-Methionine + 2 5'-Deoxyadenosine (R06895, EC 1.3.98.3). Catalysed by oxygen-independent coproporphyrinogen III oxidase: SGR_952.
9) Protoporphyrinogen IX <=> Protoporphyrin. Protoporphyrinogen IX + 3 Oxygen <=> Protoporphyrin + 3 Hydrogen peroxide (R03222, EC 1.3.3.4). Catalysed by protoporphyrinogen/coproporphyrinogen III oxidase: SGR_1470.
10) Protoporphyrin <=> Heme. Protoporphyrin + Fe2+ <=> Heme + 2 H+ (R00310, EC 4.98.1.1). Catalysed by protoporphyrin/coproporphyrin ferrochelatase: SGR_1673.

Cobalamin biosynthesis, cobyrinate a,c-diamide => cobalamin (module M00122, complete in this genome)
1) Cob(II)yrinate a,c diamide <=> Adenosyl cobyrinate a,c diamide. 2 ATP + 2 Cob(II)yrinate a,c diamide + [Reduced NADPH---hemoprotein reductase] <=> 2 Triphosphate + 2 Adenosyl cobyrinate a,c diamide + [Oxidized NADPH---hemoprotein reductase] (R12184, EC 2.5.1.17). Catalysed by cob(I)alamin adenosyltransferase: SGR_2156; cob(I)alamin adenosyltransferase: SGR_5642.
2) Adenosyl cobyrinate a,c diamide <=> Adenosyl cobyrinate hexaamide. Adenosyl cobyrinate a,c diamide + 4 L-Glutamine + 4 ATP + 4 H2O <=> Adenosyl cobyrinate hexaamide + 4 L-Glutamate + 4 Orthophosphate + 4 ADP (R05225, EC 6.3.5.10). Catalysed by adenosylcobyric acid synthase: SGR_5644.
3) Adenosyl cobyrinate hexaamide <=> Adenosyl cobinamide. ATP + Adenosyl cobyrinate hexaamide + (R)-1-Aminopropan-2-ol <=> ADP + Orthophosphate + Adenosyl cobinamide (R07302, EC 6.3.1.10). Catalysed by adenosylcobinamide-phosphate synthase: SGR_5645.
4) Adenosyl cobinamide <=> Adenosyl cobinamide phosphate. Adenosyl cobinamide + ATP <=> Adenosyl cobinamide phosphate + ADP (R05221, EC 2.7.1.156). Catalysed by adenosylcobinamide kinase / adenosylcobinamide-phosphate guanylyltransferase: SGR_5336. Alternatively: Adenosyl cobinamide + GTP <=> Adenosyl cobinamide phosphate + GDP (R06558, EC 2.7.1.156). Catalysed by adenosylcobinamide kinase / adenosylcobinamide-phosphate guanylyltransferase: SGR_5336.
- Alternative to steps 3-4: Adenosyl cobyrinate hexaamide <=> Adenosyl cobinamide phosphate. Adenosyl cobyrinate hexaamide + D-1-Aminopropan-2-ol O-phosphate + ATP <=> Adenosyl cobinamide phosphate + ADP + Orthophosphate (R06529, EC 6.3.1.10). Catalysed by adenosylcobinamide-phosphate synthase: SGR_5645.
5) Adenosyl cobinamide phosphate <=> Adenosine-GDP-cobinamide. Adenosyl cobinamide phosphate + GTP <=> Adenosine-GDP-cobinamide + Diphosphate (R05222, EC 2.7.7.62). Catalysed by adenosylcobinamide kinase / adenosylcobinamide-phosphate guanylyltransferase: SGR_5336.
6) New starting compound: Dimethylbenzimidazole <=> N1-(5-Phospho-alpha-D-ribosyl)-5,6-dimethylbenzimidazole. Nicotinate D-ribonucleotide + Dimethylbenzimidazole <=> Nicotinate + N1-(5-Phospho-alpha-D-ribosyl)-5,6-dimethylbenzimidazole + H+ (R04148, EC 2.4.2.21). Catalysed by nicotinate-nucleotide--dimethylbenzimidazole phosphoribosyltransferase: SGR_5335, SGR_5983.
7) N1-(5-Phospho-alpha-D-ribosyl)-5,6-dimethylbenzimidazole <=> alpha-Ribazole. N1-(5-Phospho-alpha-D-ribosyl)-5,6-dimethylbenzimidazole + H2O <=> alpha-Ribazole + Orthophosphate (R04594, EC 3.1.3.73). Catalysed by ribonuclease H / adenosylcobalamin/alpha-ribazole phosphatase: SGR_5214.
8) Adenosine-GDP-cobinamide + alpha-Ribazole <=> Cobamide coenzyme. Cobamide coenzyme + GMP <=> Adenosine-GDP-cobinamide + alpha-Ribazole (R05223, EC 2.7.8.26). Catalysed by adenosylcobinamide-GDP ribazoletransferase: SGR_5332.

Riboflavin biosynthesis, plants and bacteria, GTP => riboflavin/FMN/FAD (module M00125, complete in this genome)
1) GTP <=> 2,5-Diamino-6-(5-phospho-D-ribosylamino)pyrimidin-4(3H)-one. GTP + 4 H2O <=> Formate + 2,5-Diamino-6-(5-phospho-D-ribosylamino)pyrimidin-4(3H)-one + 2 Orthophosphate (R00425, EC 3.5.4.25). Catalysed by 3,4-dihydroxy 2-butanone 4-phosphate synthase / GTP cyclohydrolase II: SGR_6092.
2) 2,5-Diamino-6-(5-phospho-D-ribosylamino)pyrimidin-4(3H)-one <=> 5-Amino-6-(5'-phosphoribosylamino)uracil. 2,5-Diamino-6-(5-phospho-D-ribosylamino)pyrimidin-4(3H)-one + H2O <=> 5-Amino-6-(5'-phosphoribosylamino)uracil + Ammonia (R03459, EC 3.5.4.26). Catalysed by diaminohydroxyphosphoribosylaminopyrimidine deaminase / 5-amino-6-(5-phosphoribosylamino)uracil reductase: SGR_6089.
3) 5-Amino-6-(5'-phosphoribosylamino)uracil <=> 5-Amino-6-(5'-phospho-D-ribitylamino)uracil. 5-Amino-6-(5'-phospho-D-ribitylamino)uracil + NADP+ <=> 5-Amino-6-(5'-phosphoribosylamino)uracil + NADPH + H+ (R03458, EC 1.1.1.193). Catalysed by diaminohydroxyphosphoribosylaminopyrimidine deaminase / 5-amino-6-(5-phosphoribosylamino)uracil reductase: SGR_6089.
4) 5-Amino-6-(5'-phospho-D-ribitylamino)uracil <=> 5-Amino-6-(1-D-ribitylamino)uracil. 5-Amino-6-(5'-phospho-D-ribitylamino)uracil + H2O <=> 5-Amino-6-(1-D-ribitylamino)uracil + Orthophosphate (R07280, EC 3.1.3.104). Catalysed by FMN hydrolase / 5-amino-6-(5-phospho-D-ribitylamino)uracil phosphatase: SGR_4234.
5) New starting compound: D-Ribulose 5-phosphate <=> L-3,4-Dihydroxybutan-2-one 4-phosphate. D-Ribulose 5-phosphate <=> L-3,4-Dihydroxybutan-2-one 4-phosphate + Formate (R07281, EC 4.1.99.12). Catalysed by 3,4-dihydroxy 2-butanone 4-phosphate synthase / GTP cyclohydrolase II: SGR_6092.
6) 5-Amino-6-(1-D-ribitylamino)uracil + L-3,4-Dihydroxybutan-2-one 4-phosphate <=> 6,7-Dimethyl-8-(D-ribityl)lumazine. 5-Amino-6-(1-D-ribitylamino)uracil + L-3,4-Dihydroxybutan-2-one 4-phosphate <=> 6,7-Dimethyl-8-(D-ribityl)lumazine + 2 H2O + Orthophosphate (R04457, EC 2.5.1.78). Catalysed by 6,7-dimethyl-8-ribityllumazine synthase: SGR_6093.
7) 6,7-Dimethyl-8-(D-ribityl)lumazine <=> Riboflavin. 2 6,7-Dimethyl-8-(D-ribityl)lumazine <=> Riboflavin + 5-Amino-6-(1-D-ribitylamino)uracil (R00066, EC 2.5.1.9). Catalysed by riboflavin synthase: SGR_6090.
8) Riboflavin <=> FMN. ATP + Riboflavin <=> ADP + FMN (R00549, EC 2.7.1.26). Catalysed by riboflavin kinase / FMN adenylyltransferase: SGR_1806.
9) FMN <=> FAD. ATP + FMN <=> Diphosphate + FAD (R00161, EC 2.7.7.2). Catalysed by riboflavin kinase / FMN adenylyltransferase: SGR_1806.

Gluconeogenesis, oxaloacetate => fructose-6P (module M00003, complete in this genome)
1) Oxaloacetate <=> Phosphoenolpyruvate. GTP + Oxaloacetate <=> GDP + Phosphoenolpyruvate + CO2 (R00431, EC 4.1.1.32). Catalysed by phosphoenolpyruvate carboxykinase (GTP): SGR_2556. Alternatively: ITP + Oxaloacetate <=> IDP + Phosphoenolpyruvate + CO2 (R00726, EC 4.1.1.32). Catalysed by phosphoenolpyruvate carboxykinase (GTP): SGR_2556.
2) Phosphoenolpyruvate <=> 2-Phospho-D-glycerate. Reaction R00658 (SGR_4439, SGR_6721), as in step 9 of module M00001.
3) 2-Phospho-D-glycerate <=> 3-Phospho-D-glycerate. Reaction R01518 (SGR_4005), as in step 8 of module M00001.
4) 3-Phospho-D-glycerate <=> 3-Phospho-D-glyceroyl phosphate. Reaction R01512 (SGR_5574), as in step 7 of module M00001.
5) 3-Phospho-D-glyceroyl phosphate <=> D-Glyceraldehyde 3-phosphate. Reaction R01061 (SGR_5573, SGR_936), as in step 6 of module M00001.
6) D-Glyceraldehyde 3-phosphate <=> Glycerone phosphate. Reaction R01015 (SGR_5575), as in step 5 of module M00001.
7) Glycerone phosphate + D-Glyceraldehyde 3-phosphate <=> D-Fructose 1,6-bisphosphate. Reaction R01068 (SGR_285, SGR_3418), as in step 4 of module M00001.
8) D-Fructose 1,6-bisphosphate <=> D-Fructose 6-phosphate. D-Fructose 1,6-bisphosphate + H2O <=> D-Fructose 6-phosphate + Orthophosphate (R00762, EC 3.1.3.11). Catalysed by fructose-1,6-bisphosphatase II: SGR_2478.

C5 isoprenoid biosynthesis, non-mevalonate pathway (module M00096, complete in this genome)
1) D-Glyceraldehyde 3-phosphate + Pyruvate <=> 1-Deoxy-D-xylulose 5-phosphate. Pyruvate + D-Glyceraldehyde 3-phosphate <=> 1-Deoxy-D-xylulose 5-phosphate + CO2 (R05636, EC 2.2.1.7). Catalysed by 1-deoxy-D-xylulose-5-phosphate synthase: dxs (SGR_1495).
2) 1-Deoxy-D-xylulose 5-phosphate <=> 2-C-Methyl-D-erythritol 4-phosphate. 2-C-Methyl-D-erythritol 4-phosphate + NADP+ <=> 1-Deoxy-D-xylulose 5-phosphate + NADPH + H+ (R05688, EC 1.1.1.267). Catalysed by 1-deoxy-D-xylulose-5-phosphate reductoisomerase: SGR_1823.
3) 2-C-Methyl-D-erythritol 4-phosphate <=> 4-(Cytidine 5'-diphospho)-2-C-methyl-D-erythritol. 2-C-Methyl-D-erythritol 4-phosphate + CTP <=> 4-(Cytidine 5'-diphospho)-2-C-methyl-D-erythritol + Diphosphate (R05633, EC 2.7.7.60). Catalysed by 2-C-methyl-D-erythritol 4-phosphate cytidylyltransferase: SGR_4012.
4) 4-(Cytidine 5'-diphospho)-2-C-methyl-D-erythritol <=> 2-Phospho-4-(cytidine 5'-diphospho)-2-C-methyl-D-erythritol. 4-(Cytidine 5'-diphospho)-2-C-methyl-D-erythritol + ATP <=> 2-Phospho-4-(cytidine 5'-diphospho)-2-C-methyl-D-erythritol + ADP (R05634, EC 2.7.1.148). Catalysed by 4-diphosphocytidyl-2-C-methyl-D-erythritol kinase: SGR_4357.
5) 2-Phospho-4-(cytidine 5'-diphospho)-2-C-methyl-D-erythritol <=> 2-C-Methyl-D-erythritol 2,4-cyclodiphosphate. 2-Phospho-4-(cytidine 5'-diphospho)-2-C-methyl-D-erythritol <=> 2-C-Methyl-D-erythritol 2,4-cyclodiphosphate + CMP (R05637, EC 4.6.1.12). Catalysed by 2-C-methyl-D-erythritol 2,4-cyclodiphosphate synthase: SGR_4013.
6) 2-C-Methyl-D-erythritol 2,4-cyclodiphosphate <=> 1-Hydroxy-2-methyl-2-butenyl 4-diphosphate. 2-C-Methyl-D-erythritol 2,4-cyclodiphosphate + 2 Reduced ferredoxin <=> 1-Hydroxy-2-methyl-2-butenyl 4-diphosphate + H2O + 2 Oxidized ferredoxin (R08689, EC 1.17.7.1). Catalysed by (E)-4-hydroxy-3-methylbut-2-enyl-diphosphate synthase: gcpE (SGR_1821). Alternatively: 1-Hydroxy-2-methyl-2-butenyl 4-diphosphate + H2O + Oxidized flavodoxin <=> 2-C-Methyl-D-erythritol 2,4-cyclodiphosphate + Reduced flavodoxin (R10859, EC 1.17.7.3). Catalysed by (E)-4-hydroxy-3-methylbut-2-enyl-diphosphate synthase: gcpE.
7) 1-Hydroxy-2-methyl-2-butenyl 4-diphosphate <=> Isopentenyl diphosphate. 1-Hydroxy-2-methyl-2-butenyl 4-diphosphate + 2 Reduced ferredoxin + 2 H+ <=> Isopentenyl diphosphate + 2 Oxidized ferredoxin + H2O (R05884, EC 1.17.7.4). Catalysed by 4-hydroxy-3-methylbut-2-en-1-yl diphosphate reductase: SGR_2472.
8) Isopentenyl diphosphate <=> Dimethylallyl diphosphate (R01123, EC 5.3.3.2). Catalysed by isopentenyl-diphosphate Delta-isomerase: SGR_977.

Heme biosynthesis, bacteria, glutamyl-tRNA => coproporphyrin III => heme (module M00926, complete in this genome)
1) L-Glutamyl-tRNA(Glu) <=> (S)-4-Amino-5-oxopentanoate. Reaction R04109 (hemA), as in step 2 of module M00121.
2) (S)-4-Amino-5-oxopentanoate <=> 5-Aminolevulinate. Reaction R02272 (SGR_177, SGR_4192), as in step 3 of module M00121.
3) 5-Aminolevulinate <=> Porphobilinogen. Reaction R00036 (SGR_4158), as in step 4 of module M00121.
4) Porphobilinogen <=> Hydroxymethylbilane. Reaction R00084 (SGR_4156), as in step 5 of module M00121.
5) Hydroxymethylbilane <=> Uroporphyrinogen III. Reaction R03165 (SGR_4576, SGR_4157), as in step 6 of module M00121.
6) Uroporphyrinogen III <=> Coproporphyrinogen III. Reaction R03197 (SGR_1473), as in step 7 of module M00121.
7) Coproporphyrinogen III <=> Coproporphyrin III. Coproporphyrinogen III + 3 Oxygen <=> Coproporphyrin III + 3 Hydrogen peroxide (R04178, EC 1.3.3.15). Catalysed by protoporphyrinogen/coproporphyrinogen III oxidase: SGR_1470.
8) Coproporphyrin III <=> Fe-coproporphyrin III. Fe-coproporphyrin III + 2 H+ <=> Coproporphyrin III + Fe2+ (R11329, EC 4.99.1.9). Catalysed by protoporphyrin/coproporphyrin ferrochelatase: SGR_1673.
9) Fe-coproporphyrin III <=> Heme. Fe-coproporphyrin III + 2 Hydrogen peroxide <=> Heme + 2 CO2 + 4 H2O (R11522, EC 1.3.98.5). Catalysed by hydrogen peroxide-dependent heme synthase: SGR_1469.

Deoxyribonucleotide biosynthesis, ADP/GDP/CDP/UDP => dATP/dGTP/dCTP/dUTP (module M00053, complete in this genome)
1) ADP <=> dADP. dADP + Thioredoxin disulfide + H2O <=> Thioredoxin + ADP (R02017, EC 1.17.4.1). Catalysed by ribonucleoside-diphosphate reductase alpha chain: SGR_1715, SGR_2299; ribonucleoside-diphosphate reductase beta chain: SGR_2300.
2) dADP <=> dATP. ATP + dADP <=> ADP + dATP (R01137, EC 2.7.4.6). Catalysed by nucleoside-diphosphate kinase: SGR_4930.
3) New starting compound: GDP <=> dGDP. dGDP + Thioredoxin disulfide + H2O <=> GDP + Thioredoxin (R02019, EC 1.17.4.1). Catalysed by ribonucleoside-diphosphate reductase alpha chain: SGR_1715, SGR_2299; ribonucleoside-diphosphate reductase beta chain: SGR_2300.
4) dGDP <=> dGTP. ATP + dGDP <=> ADP + dGTP (R01857, EC 2.7.4.6). Catalysed by nucleoside-diphosphate kinase: SGR_4930.
5) New starting compound: CDP <=> dCDP. dCDP + Thioredoxin disulfide + H2O <=> Thioredoxin + CDP (R02024, EC 1.17.4.1). Catalysed by ribonucleoside-diphosphate reductase alpha chain: SGR_1715, SGR_2299; ribonucleoside-diphosphate reductase beta chain: SGR_2300.
6) dCDP <=> dCTP. ATP + dCDP <=> ADP + dCTP (R02326, EC 2.7.4.6). Catalysed by nucleoside-diphosphate kinase: SGR_4930.
7) New starting compound: UDP <=> dUDP. dUDP + Thioredoxin disulfide + H2O <=> Thioredoxin + UDP (R02018, EC 1.17.4.1). Catalysed by ribonucleoside-diphosphate reductase alpha chain: SGR_1715, SGR_2299; ribonucleoside-diphosphate reductase beta chain: SGR_2300.
8) dUDP <=> dUTP. ATP + dUDP <=> ADP + dUTP (R02331, EC 2.7.4.6). Catalysed by nucleoside-diphosphate kinase: SGR_4930.

Siroheme biosynthesis, glutamyl-tRNA => siroheme (module M00846, complete in this genome)
1) L-Glutamyl-tRNA(Glu) <=> (S)-4-Amino-5-oxopentanoate. Reaction R04109 (hemA), as in step 2 of module M00121.
2) (S)-4-Amino-5-oxopentanoate <=> 5-Aminolevulinate. Reaction R02272 (SGR_177, SGR_4192), as in step 3 of module M00121.
3) 5-Aminolevulinate <=> Porphobilinogen. Reaction R00036 (SGR_4158), as in step 4 of module M00121.
4) Porphobilinogen <=> Hydroxymethylbilane. Reaction R00084 (SGR_4156), as in step 5 of module M00121.
5) Hydroxymethylbilane <=> Uroporphyrinogen III. Reaction R03165 (SGR_4576, SGR_4157), as in step 6 of module M00121.
6) Uroporphyrinogen III <=> Precorrin 2. 2 S-Adenosyl-L-methionine + Uroporphyrinogen III <=> 2 S-Adenosyl-L-homocysteine + Precorrin 2 (R03194, EC 2.1.1.107). Catalysed by uroporphyrin-III C-methyltransferase / precorrin-2 dehydrogenase / sirohydrochlorin ferrochelatase: SGR_5984; uroporphyrinogen III methyltransferase / synthase: SGR_4157.
7) Precorrin 2 <=> Sirohydrochlorin. Precorrin 2 + NAD+ <=> Sirohydrochlorin + NADH + H+ (R03947, EC 1.3.1.76). Catalysed by uroporphyrin-III C-methyltransferase / precorrin-2 dehydrogenase / sirohydrochlorin ferrochelatase: SGR_5984.
8) Sirohydrochlorin <=> Siroheme. Siroheme + 2 H+ <=> Fe2+ + Sirohydrochlorin (R02864, EC 4.99.1.4). Catalysed by uroporphyrin-III C-methyltransferase / precorrin-2 dehydrogenase / sirohydrochlorin ferrochelatase: SGR_5984.

UDP-MurNAc biosynthesis, Fru-6P => UDP-MurNAc (module M00995, complete in this genome)
1) D-Fructose 6-phosphate <=> D-Glucosamine 6-phosphate. L-Glutamine + D-Fructose 6-phosphate <=> L-Glutamate + D-Glucosamine 6-phosphate (R00768, EC 2.6.1.16). Catalysed by glutamine---fructose-6-phosphate transaminase (isomerizing): SGR_2276, SGR_2790, SGR_4744.
2) D-Glucosamine 6-phosphate <=> alpha-D-Glucosamine 1-phosphate. alpha-D-Glucosamine 1-phosphate <=> D-Glucosamine 6-phosphate (R02060, EC 5.4.2.10). Catalysed by phosphoglucosamine mutase: SGR_2800.
3) alpha-D-Glucosamine 1-phosphate <=> N-Acetyl-alpha-D-glucosamine 1-phosphate. Acetyl-CoA + alpha-D-Glucosamine 1-phosphate <=> CoA + N-Acetyl-alpha-D-glucosamine 1-phosphate (R05332, EC 2.3.1.157). Catalysed by bifunctional UDP-N-acetylglucosamine pyrophosphorylase / glucosamine-1-phosphate N-acetyltransferase: SGR_4384.
4) N-Acetyl-alpha-D-glucosamine 1-phosphate <=> UDP-N-acetyl-alpha-D-glucosamine. UTP + N-Acetyl-alpha-D-glucosamine 1-phosphate <=> Diphosphate + UDP-N-acetyl-alpha-D-glucosamine (R00416, EC 2.7.7.23). Catalysed by bifunctional UDP-N-acetylglucosamine pyrophosphorylase / glucosamine-1-phosphate N-acetyltransferase: SGR_4384.
5) UDP-N-acetyl-alpha-D-glucosamine <=> UDP-N-acetyl-3-(1-carboxyvinyl)-D-glucosamine. Phosphoenolpyruvate + UDP-N-acetyl-alpha-D-glucosamine <=> UDP-N-acetyl-3-(1-carboxyvinyl)-D-glucosamine + Orthophosphate (R00660, EC 2.5.1.7). Catalysed by UDP-N-acetylglucosamine 1-carboxyvinyltransferase: SGR_1510, SGR_4585.
6) UDP-N-acetyl-3-(1-carboxyvinyl)-D-glucosamine <=> UDP-N-acetylmuramate. UDP-N-acetylmuramate + NAD+ <=> UDP-N-acetyl-3-(1-carboxyvinyl)-D-glucosamine + NADH + H+ (R03191, EC 1.3.1.98). Catalysed by UDP-N-acetylmuramate dehydrogenase: SGR_2881. Alternatively: UDP-N-acetylmuramate + NADP+ <=> UDP-N-acetyl-3-(1-carboxyvinyl)-D-glucosamine + NADPH + H+ (R03192, EC 1.3.1.98). Catalysed by UDP-N-acetylmuramate dehydrogenase: SGR_2881.

Glyoxylate cycle (module M00012, complete in this genome)
1) Acetyl-CoA + Oxaloacetate <=> Citrate. Reaction R00351 (SGR_1691, SGR_1692, SGR_3076, SGR_4826), as in step 1 of module M00009.
2) Citrate <=> cis-Aconitate. Reaction R01325 (SGR_1506), as in step 2 of module M00009.
3) cis-Aconitate <=> Isocitrate. Reaction R01900 (SGR_1506), as in step 2 of module M00009.
4) Isocitrate <=> Glyoxylate. Isocitrate <=> Succinate + Glyoxylate (R00479, EC 4.1.3.1). Catalysed by isocitrate/methylisocitrate lyase: SGR_1643.
5) Acetyl-CoA + Glyoxylate <=> (S)-Malate. (S)-Malate + CoA <=> Acetyl-CoA + H2O + Glyoxylate (R00472, EC 2.3.3.9). Catalysed by malate synthase: aceB (SGR_1297), aceB2 (SGR_1644).
6) (S)-Malate <=> Oxaloacetate. Reaction R00342 (SGR_2711), as in step 10 of module M00009.

Lycopene biosynthesis, geranylgeranyl-PP => lycopene (module M00097, complete in this genome)
1) Geranylgeranyl diphosphate <=> Prephytoene diphosphate. 2 Geranylgeranyl diphosphate <=> Diphosphate + Prephytoene diphosphate (R02065, EC 2.5.1.32). Catalysed by 15-cis-phytoene synthase: crtB2 (SGR_58t), crtB (SGR_6828), crtB3 (SGR_7081t), hopD (SGR_965).
2) Prephytoene diphosphate <=> 15-cis-Phytoene. Prephytoene diphosphate <=> Diphosphate + 15-cis-Phytoene (R04218, EC 2.5.1.32). Catalysed by 15-cis-phytoene synthase: crtB2, crtB, crtB3, hopD.
3) 15-cis-Phytoene <=> 15,9'-dicis-Phytofluene. Reaction R09653. No gene is listed for this step.
4) 15,9'-dicis-Phytofluene <=> 9,15,9'-tricis-zeta-Carotene. Reaction R09654. No gene is listed for this step.
5) 9,15,9'-tricis-zeta-Carotene <=> 9,9'-dicis-zeta-Carotene. Reaction R09655. No gene is listed for this step.
6) 9,9'-dicis-zeta-Carotene <=> 7,9,9'-tricis-Neurosporene. Reaction R09656. No gene is listed for this step.
7) 7,9,9'-tricis-Neurosporene <=> 7,9,7',9'-tetracis-Lycopene. Reaction R09658. No gene is listed for this step.
8) 7,9,7',9'-tetracis-Lycopene <=> Lycopene. Reaction R07512. No gene is listed for this step.
9) From the product of step 2: 15-cis-Phytoene <=> all-trans-Phytofluene. 15-cis-Phytoene + Acceptor <=> all-trans-Phytofluene + Reduced acceptor (R09692, EC 1.3.99.28, 1.3.99.29, 1.3.99.31). Catalysed by phytoene desaturase: crtI2 (SGR_59t), crtI (SGR_6829), crtI3 (SGR_7080t).
10) all-trans-Phytofluene <=> all-trans-zeta-Carotene. all-trans-Phytofluene + Acceptor <=> all-trans-zeta-Carotene + Reduced acceptor (R04787, EC 1.3.99.28, 1.3.99.29, 1.3.99.31). Catalysed by phytoene desaturase: crtI2, crtI, crtI3.
11) all-trans-zeta-Carotene <=> all-trans-Neurosporene. all-trans-zeta-Carotene + Reduced acceptor + Oxygen <=> all-trans-Neurosporene + 2 H2O + Acceptor (R04798, EC 1.3.99.26, 1.3.99.28, 1.3.99.31). Catalysed by phytoene desaturase: crtI2, crtI, crtI3.
12) all-trans-Neurosporene <=> Lycopene. all-trans-Neurosporene + Reduced acceptor + Oxygen <=> Lycopene + Acceptor + 2 H2O (R04800, EC 1.3.99.26, 1.3.99.31). Catalysed by phytoene desaturase: crtI2, crtI, crtI3.

Purine degradation, xanthine => urea (module M00546, complete in this genome)
1) Xanthine <=> Urate. Xanthine + NAD+ + H2O <=> Urate + NADH + H+ (R02103, EC 1.17.1.4). Catalysed by xanthine dehydrogenase YagR molybdenum-binding subunit: SGR_6438, SGR_6760; xanthine dehydrogenase YagS FAD-binding subunit: SGR_6437, SGR_6759; xanthine dehydrogenase small subunit: SGR_5078; xanthine dehydrogenase large subunit: SGR_5077; xanthine dehydrogenase YagT iron-sulfur-binding subunit: SGR_6436, SGR_6758.
2) Urate <=> 5-Hydroxyisourate. Urate + Oxygen + H2O <=> 5-Hydroxyisourate + Hydrogen peroxide (R02106, EC 1.7.3.3). Catalysed by urate oxidase: SGR_1309.
3) 5-Hydroxyisourate <=> 5-Hydroxy-2-oxo-4-ureido-2,5-dihydro-1H-imidazole-5-carboxylate. 5-Hydroxyisourate + H2O <=> 5-Hydroxy-2-oxo-4-ureido-2,5-dihydro-1H-imidazole-5-carboxylate (R06601, EC 3.5.2.17). Catalysed by 5-hydroxyisourate hydrolase: SGR_1310.
4) 5-Hydroxy-2-oxo-4-ureido-2,5-dihydro-1H-imidazole-5-carboxylate <=> (S)-Allantoin. 5-Hydroxy-2-oxo-4-ureido-2,5-dihydro-1H-imidazole-5-carboxylate <=> (S)-Allantoin + CO2 (R06604, EC 4.1.1.97). Catalysed by 2-oxo-4-hydroxy-4-carboxy-5-ureidoimidazoline decarboxylase: SGR_1311, SGR_2686.
5) (S)-Allantoin <=> Allantoate. (S)-Allantoin + H2O <=> Allantoate (R02425, EC 3.5.2.5). Catalysed by allantoinase: SGR_1289.
6) Allantoate <=> Urea. Allantoate + H2O <=> (S)-Ureidoglycolate + Urea (R02422, EC 3.5.3.4). Catalysed by allantoicase: SGR_1288, SGR_4882.

Pyrimidine deoxyribonucleotide biosynthesis, UDP => dTTP (module M00938, complete in this genome)
1) UDP <=> dUDP. Reaction R02018 (SGR_1715, SGR_2299, SGR_2300), as in step 7 of module M00053.
2) dUDP <=> dUTP. Reaction R02331 (SGR_4930), as in step 8 of module M00053.
3) dUTP <=> dUMP. dUTP + H2O <=> dUMP + Diphosphate (R02100, EC 3.6.1.23). Catalysed by dUTP diphosphatase: SGR_1664.
4) dUMP <=> dTMP. 5,10-Methylenetetrahydrofolate + dUMP + NADPH + H+ <=> Tetrahydrofolate + dTMP + NADP+ (R06613, EC 2.1.1.148). Catalysed by thymidylate synthase (FAD): SGR_1777.
5) dTMP <=> dTDP. ATP + dTMP <=> ADP + dTDP (R02094, EC 2.7.4.9). Catalysed by dTMP kinase: SGR_3300.
6) dTDP <=> dTTP. ATP + dTDP <=> ADP + dTTP (R02093, EC 2.7.4.6). Catalysed by nucleoside-diphosphate kinase: SGR_4930.

Adenine ribonucleotide degradation, AMP => Urate (module M00958, complete in this genome)
1) AMP <=> IMP. Reaction R00181. No gene is listed for this step.
2) IMP <=> Inosine. IMP + H2O <=> Inosine + Orthophosphate (R01126, EC 3.1.3.5). Catalysed by 5'-nucleotidase: SGR_3941, SGR_6575; 5'-nucleotidase: SGR_4699.
3) From the substrate of step 1: AMP <=> Adenosine. AMP + H2O <=> Adenosine + Orthophosphate (R00183, EC 3.1.3.5). Catalysed by 5'-nucleotidase: SGR_3941, SGR_6575; 5'-nucleotidase: SGR_4699.
4) Adenosine <=> Inosine. Adenosine + H2O <=> Inosine + Ammonia (R01560, EC 3.5.4.4). Catalysed by adenosine deaminase: SGR_2641, SGR_2878; purine-nucleoside/S-methyl-5'-thioadenosine phosphorylase / adenosine deaminase: SGR_5424.
5) Inosine <=> Hypoxanthine. Inosine + Orthophosphate <=> Hypoxanthine + alpha-D-Ribose 1-phosphate (R01863, EC 2.4.2.1). Catalysed by purine-nucleoside phosphorylase: SGR_2626; purine-nucleoside/S-methyl-5'-thioadenosine phosphorylase / adenosine deaminase: SGR_5424.
6) Hypoxanthine <=> Xanthine. Hypoxanthine + NAD+ + H2O <=> Xanthine + NADH + H+ (R01768, EC 1.17.1.4). Catalysed by xanthine dehydrogenase YagR molybdenum-binding subunit: SGR_6438, SGR_6760; xanthine dehydrogenase YagS FAD-binding subunit: SGR_6437, SGR_6759; xanthine dehydrogenase small subunit: SGR_5078; xanthine dehydrogenase large subunit: SGR_5077; xanthine dehydrogenase YagT iron-sulfur-binding subunit: SGR_6436, SGR_6758.
7) Xanthine <=> Urate. Reaction R02103 (SGR_6438, SGR_6760, SGR_6437, SGR_6759, SGR_5078, SGR_5077, SGR_6436, SGR_6758), as in step 1 of module M00546.

Menaquinone biosynthesis, futalosine pathway (module M00930, complete in this genome)
1) Chorismate <=> 3-[(1-Carboxyvinyl)oxy]benzoate. Chorismate <=> 3-[(1-Carboxyvinyl)oxy]benzoate + H2O (R10666, EC 4.2.1.151). Catalysed by chorismate dehydratase: SGR_3001.
2) 3-[(1-Carboxyvinyl)oxy]benzoate <=> 6-Amino-6-deoxyfutalosine. S-Adenosyl-L-methionine + 3-[(1-Carboxyvinyl)oxy]benzoate + H2O <=> 6-Amino-6-deoxyfutalosine + L-Methionine + HCO3- (R10667, EC 2.5.1.120). Catalysed by aminodeoxyfutalosine synthase: SGR_4206.
3) 6-Amino-6-deoxyfutalosine <=> Futalosine. 6-Amino-6-deoxyfutalosine + H2O <=> Futalosine + Ammonia (R10695, EC 3.5.4.40). Catalysed by aminodeoxyfutalosine deaminase: SGR_1841.
4) Futalosine <=> Dehypoxanthine futalosine. Futalosine + H2O <=> Dehypoxanthine futalosine + Hypoxanthine (R08587, EC 3.2.2.26). Catalysed by futalosine hydrolase: SGR_3174.
5) Dehypoxanthine futalosine <=> Cyclic dehypoxanthine futalosine. Dehypoxanthine futalosine + S-Adenosyl-L-methionine <=> Cyclic dehypoxanthine futalosine + 5'-Deoxyadenosine + L-Methionine (R08588, EC 1.21.98.1). Catalysed by cyclic dehypoxanthinyl futalosine synthase: SGR_2999.
6) Cyclic dehypoxanthine futalosine <=> 1,4-Dihydroxy-6-naphthoate. Cyclic dehypoxanthine futalosine <=> 1,4-Dihydroxy-6-naphthoate + Glycerone (R08589, EC 4.1.99.29). Catalysed by 5,8-dihydroxy-2-naphthoate synthase: SGR_3175.

Ornithine-ammonia cycle (module M00978, complete in this genome)
1) Ammonia <=> L-Glutamine. ATP + L-Glutamate + Ammonia <=> ADP + Orthophosphate + L-Glutamine (R00253, EC 6.3.1.2). Catalysed by glutamine synthetase: SGR_5264, SGR_5302, SGR_5315, SGR_6473.
2) L-Glutamine <=> Carbamoyl phosphate. 2 ATP + L-Glutamine + HCO3- + H2O <=> 2 ADP + Orthophosphate + L-Glutamate + Carbamoyl phosphate (R00575, EC 6.3.5.5). Catalysed by carbamoyl-phosphate synthase large subunit: SGR_6051; carbamoyl-phosphate synthase small subunit: SGR_6050.
3) Carbamoyl phosphate <=> L-Citrulline. Carbamoyl phosphate + L-Ornithine <=> Orthophosphate + L-Citrulline (R01398, EC 2.1.3.3). Catalysed by ornithine carbamoyltransferase: SGR_1572.
4) L-Citrulline <=> N-(L-Arginino)succinate. ATP + L-Citrulline + L-Aspartate <=> AMP + Diphosphate + N-(L-Arginino)succinate (R01954, EC 6.3.4.5). Catalysed by argininosuccinate synthase: SGR_3668, SGR_5966.
5) N-(L-Arginino)succinate <=> L-Arginine. N-(L-Arginino)succinate <=> Fumarate + L-Arginine (R01086, EC 4.3.2.1). Catalysed by argininosuccinate lyase: SGR_5967.
6) L-Arginine <=> CO2 + Ammonia. L-Arginine + 2 H2O <=> L-Ornithine + CO2 + 2 Ammonia (R13308, EC 3.5.3.27). Catalysed by arginine dihydrolase: SGR_5233, SGR_672.

Ornithine biosynthesis, glutamate => ornithine (module M00028, complete in this genome)
1) L-Glutamate <=> N-Acetyl-L-glutamate. Acetyl-CoA + L-Glutamate <=> CoA + N-Acetyl-L-glutamate (R00259, EC 2.3.1.1). Catalysed by amino-acid N-acetyltransferase: SGR_4115; glutamate N-acetyltransferase / amino-acid N-acetyltransferase: SGR_5961; N-acetylglutamate synthase: SGR_2391.
2) N-Acetyl-L-glutamate <=> N-Acetyl-L-glutamate 5-phosphate. ATP + N-Acetyl-L-glutamate <=> ADP + N-Acetyl-L-glutamate 5-phosphate (R02649, EC 2.7.2.8). Catalysed by acetylglutamate kinase: SGR_5962.
3) N-Acetyl-L-glutamate 5-phosphate <=> N-Acetyl-L-glutamate 5-semialdehyde. N-Acetyl-L-glutamate 5-semialdehyde + Orthophosphate + NADP+ <=> N-Acetyl-L-glutamate 5-phosphate + NADPH + H+ (R03443, EC 1.2.1.38). Catalysed by N-acetyl-gamma-glutamyl-phosphate reductase: SGR_5960.
4) N-Acetyl-L-glutamate 5-semialdehyde <=> N-Acetylornithine. N-Acetylornithine + 2-Oxoglutarate <=> N-Acetyl-L-glutamate 5-semialdehyde + L-Glutamate (R02283, EC 2.6.1.11). Catalysed by acetylornithine/N-succinyldiaminopimelate aminotransferase: SGR_5963.
5) N-Acetylornithine <=> L-Ornithine. N-Acetylornithine + L-Glutamate <=> L-Ornithine + N-Acetyl-L-glutamate (R02282, EC 2.3.1.35). Catalysed by glutamate N-acetyltransferase / amino-acid N-acetyltransferase: SGR_5961.

Guanine ribonucleotide biosynthesis, IMP => GDP,GTP (module M00050, complete in this genome)
1) IMP <=> Xanthosine 5'-phosphate. IMP + NAD+ + H2O <=> Xanthosine 5'-phosphate + NADH + H+ (R01130, EC 1.1.1.205). Catalysed by IMP dehydrogenase: SGR_2756, SGR_2757.
2) Xanthosine 5'-phosphate <=> GMP. ATP + Xanthosine 5'-phosphate + Ammonia <=> AMP + Diphosphate + GMP (R01230, EC 6.3.5.2). Catalysed by GMP synthase (glutamine-hydrolysing): SGR_2745. Alternatively: ATP + Xanthosine 5'-phosphate + L-Glutamine + H2O <=> AMP + Diphosphate + GMP + L-Glutamate (R01231, EC 6.3.5.2). Catalysed by GMP synthase (glutamine-hydrolysing): SGR_2745.
3) GMP <=> GDP. ATP + GMP <=> ADP + GDP (R00332, EC 2.7.4.8). Catalysed by guanylate kinase: SGR_6055.
4) GDP <=> GTP. ATP + GDP <=> ADP + GTP (R00330, EC 2.7.4.6). Catalysed by nucleoside-diphosphate kinase: SGR_4930.

Pyrimidine ribonucleotide biosynthesis, UMP => UDP/UTP,CDP/CTP (module M00052, complete in this genome)
1) UMP <=> UDP. ATP + UMP <=> ADP + UDP (R00158, EC 2.7.4.22). Catalysed by uridylate kinase: SGR_1861.
2) UDP <=> UTP. ATP + UDP <=> ADP + UTP (R00156, EC 2.7.4.6). Catalysed by nucleoside-diphosphate kinase: SGR_4930.
3) UTP <=> CTP. ATP + UTP + Ammonia <=> ADP + Orthophosphate + CTP (R00571, EC 6.3.4.2). Catalysed by CTP synthase: SGR_5721. Alternatively: ATP + UTP + L-Glutamine + H2O <=> ADP + Orthophosphate + CTP + L-Glutamate (R00573, EC 6.3.4.2). Catalysed by CTP synthase: SGR_5721.
4) CTP <=> CDP. ATP + CDP <=> ADP + CTP (R00570, EC 2.7.4.6). Catalysed by nucleoside-diphosphate kinase: SGR_4930.

Ectoine biosynthesis, aspartate => ectoine (module M00033, complete in this genome)
1) L-Aspartate <=> 4-Phospho-L-aspartate. Reaction R00480 (ask, griJ), as in step 1 of module M00016.
2) 4-Phospho-L-aspartate <=> L-Aspartate 4-semialdehyde. Reaction R02291 (asd, asd2), as in step 2 of module M00016.
